KBase model GCF_000058485.1: Synthesis and degradation of ketone bodies
Organism: Frankia alni ACN14a
3 reactions and 6 genes.
The model file names no subsystems; reactions are grouped by the subsystem or pathway that their identifiers have in BiGG, VMH, KEGG or MetaCyc, so a group may be only a fragment of its pathway.

- H2O + Acetyl-CoA + Acetoacetyl-CoA -> CoA + H+ + HMG-CoA in the cytosol. acetyl-CoA:acetoacetyl-CoA C-acetyltransferase (thioester-hydrolysing, carboxymethyl-forming) (EC 2.3.3.10, 4.1.3.5), encoded by FRAAL_RS15355.
- HMG-CoA <-> Acetyl-CoA + Acetoacetate in the cytosol. (S)-3-hydroxy-3-methylglutaryl-CoA acetoacetate-lyase (acetyl-CoA-forming) (EC 4.1.3.4), encoded by FRAAL_RS13615.
- Succinyl-CoA + Acetoacetate <-> Succinate + Acetoacetyl-CoA in the cytosol. succinyl-CoA:acetoacetate CoA-transferase (EC 2.8.3.5), encoded by (FRAAL_RS13760 and FRAAL_RS10950) or (FRAAL_RS10955 and FRAAL_RS13755).